Pathway: Protein processing in endoplasmic reticulum - Chryseobacterium sp. POL2
KEGG pathway chrp04141
Organism: Chryseobacterium sp. POL2 (Prokaryotes > Bacteria > Bacteroidota > Chryseobacterium)
Projected from a reference pathway through KEGG orthologs, so not all of it need apply to this organism.
Only part of this genome's gene assignments is listed here.
Class: Genetic Information Processing > Folding, sorting and degradation

Genes
htpG (G6R40_09820): molecular chaperone HtpG [K04079]
